bin_018 (David-Lee86/min-com-choc): 2-hydroxypenta-2,4-dienoate degradation
Organism: an organism or community that the file does not name
3 reactions and 1 gene.

reaction | equation | compartment | EC | gene rule | PMID
2-keto-4-pentenoate (vinylpyruvate)hydratase | (2Z)-2-hydroxypenta-2,4-dienoate + H2O → (S)-4-hydroxy-2-oxopentanoate | cytosol | - | bin_018_contig39_2297_2842_+ | -
4-hydroxy-2-oxopentanoate pyruvate-lyase | (S)-4-hydroxy-2-oxopentanoate → acetaldehyde + pyruvate | cytosol | - | - | -
acetaldehyde:NAD+ oxidoreductase (CoA-acetylating) | acetaldehyde + CoA + NAD+ → acetyl-CoA + NADH + H+ | cytosol | - | - | -